EMBL GEMs Allisonella histaminiformans DSM 15230: Fatty Acid Degradation
Organism: Allisonella histaminiformans DSM 15230
3 reactions and 2 genes.
The model file names no subsystems; reactions are grouped by the subsystem or pathway that their identifiers have in BiGG, VMH, KEGG or MetaCyc, so a group may be only a fragment of its pathway.

- Crotonoyl-CoA + H+ + NADH → Butanoyl-CoA + NAD+ in the cytosol. Acyl-CoA dehydrogenase (butanoyl-CoA) (EC 1.3.99.2), encoded by WP_091363585.1.
- H+ + Trans-Hex-2-enoyl-CoA + NADH → Hexanoyl-CoA (n-C6:0CoA) + NAD+ in the cytosol. Acyl-CoA dehydrogenase (hexanoyl-CoA) (EC 1.3.1.44), encoded by WP_091363585.1.
- ATP + CoA + Tetradecanoate (n-C14:0) → AMP + Diphosphate + Tetradecanoyl-CoA (n-C14:0CoA) in the cytosol. Fatty acid  CoA ligase  tetradecanoate, encoded by WP_091365348.1.

Genes: WP_091363585.1, WP_091365348.1